flavin biosynthesis III (fungi) in an organism or community that the file does not name
Subsystem of output_orthofinder_from_CFT073 (PaulineGHG/aucomana), a genome-scale metabolic model of an organism or community that the file does not name. It holds 4 reactions and 4 genes.

1. 3,4-dihydroxy-2-butanone 4-phosphate synthase
   D-ribulose 5-phosphate → H+ + formate + 1-deoxy-L-glycero-tetrulose 4-phosphate  (cytosol)
   Genes: EC042_3339

2. 6,7-dimethyl-8-ribityllumazine synthase
   5-amino-6-(D-ribitylamino)uracil + 1-deoxy-L-glycero-tetrulose 4-phosphate → H+ + 6,7-dimethyl-8-(1-D-ribityl)lumazine + phosphate + 2 H2O  (cytosol)
   Genes: EC042_0450

3. Riboflavin synthase alpha chain
   H+ + 2 6,7-dimethyl-8-(1-D-ribityl)lumazine → 5-amino-6-(D-ribitylamino)uracil + riboflavin  (cytosol)
   Genes: (EC042_1831) or (EC042_0450)

4. GTP cyclohydrolase II
   3 H2O + GTP → 2 H+ + diphosphate + 2,5-diamino-6-(5-phospho-D-ribosylamino)pyrimidin-4(3H)-one + formate  (cytosol)
   Genes: EC042_1402

Genes: EC042_3339, EC042_1402, EC042_0450, EC042_1831